One subsystem of Caenorhabditis_elegans_metabolic_network_model_iCEL1273 (LewisLabUCSD/celegans_reconciliation), a genome-scale metabolic model of Caenorhabditis elegans: 9 reactions and 5 genes.

1. phosphoglycolate phosphatase
   2-Phosphoglycolate + H2O -> Glycolate + Phosphate  (cytosol)
   Genes: pgph-3 [C53A3.2] or pgph-2 [F44E7.2] or pgph-1 [K09H11.7]

2. Glycolate:oxygen 2-oxidoreductase
   Glycolate + O2 -> Glyoxylate + Hydrogen peroxide  (cytosol)
   Genes: F41E6.5

3. malate synthase
   Acetyl-CoA + Glyoxylate + H2O -> Coenzyme A + H+ + L-Malate  (cytosol)
   Genes: icl-1

4. isocitrate lyase
   Isocitrate <-> Glyoxylate + Succinate  (cytosol)
   Genes: icl-1

5. hydroxypyruvate decarboxylase
   H+ + Hydroxypyruvate -> CO2 + Glycolaldehyde  (cytosol)
   Genes: unknown gene

6. isocitrate lyase
   Isocitrate <-> Glyoxylate + Succinate  (mitochondria)
   Genes: icl-1

7. malate synthase
   Acetyl-CoA + Glyoxylate + H2O -> Coenzyme A + H+ + L-Malate  (mitochondria)
   Genes: icl-1

8. hydroxypyruvate decarboxylase
   H+ + Hydroxypyruvate -> CO2 + Glycolaldehyde  (mitochondria)
   Genes: unknown gene

Boundary reactions, cytosol, leaves the system: 2-Phosphoglycolate.

Subsystem: Glyoxylate and dicarboxylate metabolism